SRR9206127.asm1 (Gibbons-Lab/2021_microbiome_course_data): Citric Acid Cycle
Organism: an organism or community that the file does not name
12 reactions and 12 genes.
The model file names no subsystems; reactions are grouped by the subsystem or pathway that their identifiers have in BiGG, VMH, KEGG or MetaCyc, so a group may be only a fragment of its pathway.

- Citrate ⇌ Isocitrate in the cytosol. Aconitate hydratase (EC 4.2.1.3), encoded by k141_57_27 or (k141_57_26 and k141_57_27). Rhea 10336, 10337; KEGG R01324; MetaNetX MNXR95384.
- Cis-Aconitate + H2O ⇌ Isocitrate in the cytosol. Aconitase (half-reaction B, Isocitrate hydro-lyase) (EC 4.2.1.3), encoded by k141_57_27. Rhea 22144, 22145; KEGG R01900; MetaNetX MNXR95387.
- Isocitrate + NADP+ ⇌ 2-Oxoglutarate + CO2 + NADPH in the cytosol. Isocitrate dehydrogenase (NADP) (EC 1.1.1.42), encoded by k141_57_29. Rhea 19629, 19630; KEGG R00267; MetaNetX MNXR100781.
- 2-Oxoglutarate + CoA + NAD+ → CO2 + NADH + Succinyl-CoA in the cytosol. 2-Oxogluterate dehydrogenase (EC 1.2.1.52, 1.2.4.2, 1.8.1.4, 2.3.1.61), encoded by k141_21_1 or k141_38_172 or (k141_21_1 and k141_38_172). Rhea 27786, 27787; KEGG R08549; MetaNetX MNXR95655.
- 2-Oxoglutarate + CoA + 2 Oxidized ferredoxin → CO2 + 2 Reduced ferredoxin + H+ + Succinyl-CoA in the cytosol. MNXR84838, encoded by k141_12_48 and k141_12_49.
- Citrate ⇌ Cis-Aconitate + H2O in the cytosol. Aconitase (half-reaction A, Citrate hydro-lyase) (EC 4.2.1.3), encoded by k141_57_27. Rhea 10228, 10229; KEGG R01325; MetaNetX MNXR95386.
- FADH2 + Fumarate → FAD + Succinate in the cytosol. FRD (EC 1.3.5.1), encoded by k141_55_56. Rhea 30343, 30344; KEGG R00408; MetaNetX MNXR99636.
- Fumarate + Menaquinol 8 → Menaquinone 8 + Succinate in the cytosol. Fumarate reductase, encoded by k141_1_72 or k141_55_56 or (k141_1_72 and k141_55_56). Rhea 29215, 29216; MetaNetX MNXR99637.
- 2-Demethylmenaquinol 8 + Fumarate → 2-Demethylmenaquinone 8 + Succinate in the cytosol. Fumarate reductase (EC 1.3.99.1), encoded by k141_1_72 or k141_55_56 or (k141_1_72 and k141_55_56). MetaNetX MNXR99639.
- Fumarate + H2O ⇌ L-Malate in the cytosol. Fumarase (EC 4.2.1.2), encoded by k141_38_176 or k141_63_294. Rhea 12460, 12461; KEGG R01082; MetaNetX MNXR99705.
- L-Malate + NAD+ ⇌ H+ + NADH + Oxaloacetate in the cytosol. Malate dehydrogenase (EC 1.1.1.299, 1.1.1.37), encoded by k141_55_29. Rhea 21432, 21433; KEGG R00342; MetaNetX MNXR101439.
- FADH2 + Fumarate → FAD + Succinate in the cytosol. Succinate dehydrogenase (EC 1.3.5.1), encoded by k141_1_72 or k141_55_56. Rhea 30343, 30344; KEGG R00408; MetaNetX MNXR99636.